Glycoprotein Metabolism in Saccharomyces cerevisiae
Subsystem of yeast_1 (YeastsModels), a genome-scale metabolic model of Saccharomyces cerevisiae. It holds 8 reactions.

- CTP + Dolichol ⇌ CDP + Dolichol phosphate + H+ in the cytoplasm. Dolichol kinase (EC 2.7.1.108), no gene assigned.
- Dolichol phosphate [cytoplasm] + GDP-D-mannose [cytoplasm] ⇌ GDP [cytoplasm] + Dolichyl phosphate D-mannose [endoplasmic reticulum]. Dolichyl-phosphate D-mannosyltransferase (EC 2.4.1.83), no gene assigned.
- Dolichyl phosphate D-mannose ⇌ Dolichol phosphate + H+ + Mannan in the endoplasmic reticulum. Dolichyl-phosphate-mannose--protein mannosyltransferase, endoplasmic reticular (EC 2.4.1.109), no gene assigned.
- Dolichyl phosphate D-mannose ⇌ Dolichol phosphate + H+ + Mannan in the endoplasmic reticulum. Dolichyl-phosphate-mannose--protein mannosyltransferase, endoplasmic reticular (EC 2.4.1.109), no gene assigned.
- Dolichyl phosphate D-mannose ⇌ Dolichol phosphate + H+ + Mannan in the endoplasmic reticulum. Dolichyl-phosphate-mannose--protein mannosyltransferase, endoplasmic reticular (EC 2.4.1.109), no gene assigned.
- Dolichyl phosphate D-mannose ⇌ Dolichol phosphate + H+ + Mannan in the endoplasmic reticulum. Dolichyl-phosphate-mannose--protein mannosyltransferase, endoplasmic reticular (EC 2.4.1.109), no gene assigned.
- Dolichyl phosphate D-mannose ⇌ Dolichol phosphate + H+ + Mannan in the endoplasmic reticulum. Dolichyl-phosphate-mannose--protein mannosyltransferase, endoplasmic reticular (EC 2.4.1.109), no gene assigned.
- GDP-D-mannose + beta-D-Mannosyldiacetylchitobiosyldiphosphodolichol ⇌ GDP + H+ + alpha-D-mannosyl-beta-D-mannosyl-diacylchitobiosyldiphosphodolichol in the Golgi. Glycolipid 1,3-alpha-D-mannosyltransferase, Golgi apparatus, no gene assigned.